One subsystem of Escherichia_coli_MODEL (pavan-kumar-s/community_modelling), a genome-scale metabolic model of Escherichia coli: 17 reactions and 33 genes.
The model file names no subsystems; reactions are grouped by the subsystem or pathway that their identifiers have in BiGG, VMH, KEGG or MetaCyc, so a group may be only a fragment of its pathway.

- D-Galactonate → H2O + 2-Dehydro-3-deoxy-D-galactonate in the cytosol. D-Galactonate hydro-lyase (EC 4.2.1.6), encoded by Escherichia_coli.CDS.2344. Rhea 18652; KEGG R03033; MetaNetX MNXR99957.
- ATP + 2-Dehydro-3-deoxy-D-galactonate → ADP + H+ + 2-Dehydro-3-deoxy-D-galactonate 6-phosphate in the cytosol. ATP:2-dehydro-3-deoxy-galactonokinase (EC 2.7.1.58, 2.7.1.178), encoded by Escherichia_coli.CDS.2346 and Escherichia_coli.CDS.2493. Rhea 16526, 16528; KEGG R03387; MetaNetX MNXR97213.
- 2-Dehydro-3-deoxy-D-galactonate 6-phosphate ⇌ Pyruvate + Glyceraldehyde3-phosphate in the cytosol. 2-dehydro-3-deoxy-D-galactonate-6-phosphate D-glyceraldehyde-3-phosphate-lyase (pyruvate-forming) (EC 4.1.2.55, 4.1.2.21), encoded by Escherichia_coli.CDS.2492 and Escherichia_coli.CDS.2345. Rhea 24467; KEGG R01064; MetaNetX MNXR97220.
- D-Tagatose 1,6-biphosphate ⇌ Glycerone-phosphate + Glyceraldehyde3-phosphate in the cytosol. D-tagatose 1,6-bisphosphate D-glyceraldehyde-3-phosphate-lyase (glycerone-phosphate-forming) (EC 4.1.2.40), encoded by Escherichia_coli.CDS.2105 or (Escherichia_coli.CDS.1867 and Escherichia_coli.CDS.700) or Escherichia_coli.CDS.1745 or Escherichia_coli.CDS.1753. Rhea 22951, 22949; KEGG R01069; MetaNetX MNXR104798.
- UDP-glucose ⇌ UDP-galactose in the cytosol. UDPglucose 4-epimerase (EC 5.1.3.2), encoded by Escherichia_coli.CDS.4430. Rhea 22171; KEGG R00291; MetaNetX MNXR105057, MNXR138907.
- UDP-glucose + D-Galactose 1-phosphate ⇌ UDP-galactose + Glucose-1-phosphate in the cytosol. UDPglucose:alpha-D-galactose-1-phosphate uridylyltransferase (EC 2.7.7.12), encoded by Escherichia_coli.CDS.4429. KEGG R00955; MetaNetX MNXR105090, MNXR138916.
- Dulcose + Protein N-pros-phosphohistidine ⇌ Galactitol 1-phosphate + Protein histidine in the cytosol. Protein-N(pai)-phosphohistidine:sugar N(pai)-phosphotransferase (EC 2.7.1.69), encoded by (Escherichia_coli.CDS.697 and Escherichia_coli.CDS.583) or Escherichia_coli.CDS.698 or (Escherichia_coli.CDS.696 and Escherichia_coli.CDS.587 and Escherichia_coli.CDS.582) or (Escherichia_coli.CDS.2474 and Escherichia_coli.CDS.2102 and Escherichia_coli.CDS.2294) or (Escherichia_coli.CDS.2295 and Escherichia_coli.CDS.2474 and Escherichia_coli.CDS.2101) or (Escherichia_coli.CDS.2100 and Escherichia_coli.CDS.2296). Rhea 49251; KEGG R05570; MetaNetX MNXR109689.
- NAD + Galactitol 1-phosphate ⇌ NADH + H+ + D-Tagatose 6-phosphate in the cytosol. Galactitol-1-phosphate:NAD oxidoreductase (EC 1.1.1.251, 1.1.1.-), encoded by Escherichia_coli.CDS.695. Rhea 28109; KEGG R05571; MetaNetX MNXR100275.
- ATP + D-Tagatose 6-phosphate ⇌ ADP + H+ + D-Tagatose 1,6-biphosphate in the cytosol. ATP:D-tagatose-6-phosphate 1-phosphotransferase (EC 2.7.1.56, 2.7.1.11, 2.7.1.144), encoded by Escherichia_coli.CDS.2581 or Escherichia_coli.CDS.286. Rhea 12421, 12423; KEGG R03236; MetaNetX MNXR102509.
- H2O + D-Galactosamine 6-phosphate ⇌ NH3 + H+ + D-Tagatose 6-phosphate in the cytosol. rxn11877 (EC 5.3.1.-), encoded by Escherichia_coli.CDS.1757. Rhea 47681, 47683; KEGG R08365; MetaNetX MNXR99931.
- H2O + N-Acetyl-D-galactosamine 6-phosphate ⇌ Acetate + D-Galactosamine 6-phosphate in the cytosol. N-Acetyl-D-galactosamine 6-phosphate amidohydrolase (EC 3.5.1.25), encoded by Escherichia_coli.CDS.3755 or Escherichia_coli.CDS.1750. Rhea 18150, 18152; KEGG R05168; MetaNetX MNXR109369.
- H2O + Stachyose → Galactose + Melitose in the cytosol. a-galactosidase (stachyose) (EC 3.2.1.22), encoded by Escherichia_coli.CDS.2813. KEGG R03634, R06152; MetaNetX MNXR100010.
- H2O + Melibiose ⇌ D-Glucose + Galactose in the cytosol. melibiose galactohydrolase (EC 3.2.1.22), encoded by Escherichia_coli.CDS.2813. Rhea 28666; KEGG R01101, R06091; MetaNetX MNXR97317, MNXR140007.
- ATP + Galactose → ADP + H+ + D-Galactose 1-phosphate in the cytosol. ATP:D-galactose 1-phosphotransferase (EC 2.7.1.6), encoded by Escherichia_coli.CDS.4428. KEGG R01092; MetaNetX MNXR99985.
- UTP + D-Galactose 1-phosphate → PPi + UDP-galactose in the cytosol. UTP:alpha-D-galactose-1-phosphate uridylyltransferase (EC 2.7.7.10), encoded by Escherichia_coli.CDS.4429. KEGG R00502; MetaNetX MNXR138471, MNXR100014.
- H2O + Melitose → Sucrose + Galactose in the cytosol. Raffinose galactohydrolase (EC 3.2.1.22), encoded by Escherichia_coli.CDS.2813. KEGG R06070, R01103; MetaNetX MNXR103419.
- H2O + Manninotriose → Galactose + Melibiose in the cytosol. rxn03838 (EC 3.2.1.22), encoded by Escherichia_coli.CDS.2813. KEGG R05549, R06096; MetaNetX MNXR101747.

Subsystem: Galactose metabolism